Phosphatidylethanolamine Biosynthesis PE(22:0/20:3(5Z,8Z,11Z)) (PW133239)

Organism: Mus musculus
Category: Metabolic
Propagated by homology from PW016522

Summary:
Phosphatidylethanolamines (PE) are a class of phospholipids that incorporate a phosphoric acid headgroup into a diacylglycerol backbone. They are the second most abundant phospholipid in eukaryotic cell membranes, and contrary to phosphatidylcholine, it is concentrated with phosphatidylserine in the cell membrane's inner leaflet. In Homo sapiens, there exist two phosphatidylethanolamine biosynthesis pathways. In the visualization, all enzymes that are dark green in colour are membrane-localized. The first pathway synthesizes phosphatidylethanolamine from ethanolamine via the Kennedy pathway. First, the cytosol-localized enzyme choline/ethanolamine kinase catalyzes the conversion of choline into phosphocholine. Second, choline-phosphate cytidylyltransferase, localized to the endoplasmic reticulum membrane, catalyzes the conversion of phosphocholine to CDP-choline. Last, choline/ethanolaminephosphotransferase catalyzes phosphatidylcholine biosynthesis from CDP-choline. It requires either magnesium or manganese ions as cofactors. Phosphatidylethanolamine is also synthesized from phosphatidylserine at the mitochondrial inner membrane by phosphatidylserine decarboxylase. Phosphatidylserine, itself, is synthesized using a base-exchange reaction with phosphatidylcholine. This reaction is catalyzed by phosphatidylserine synthase which is located in the endoplasmic reticulum membrane.

Proteins:
Ethanolamine-phosphate cytidylyltransferase (Pcyt2, Q922E4)

Metabolites:
Adenosine diphosphate; Adenosine triphosphate; Carbon dioxide; CDP-ethanolamine; Choline; Cytidine monophosphate; Cytidine triphosphate; DG(22:0/20:3(5Z,8Z,11Z)/0:0); Ethanolamine; Hydrogen Ion; L-Serine; O-Phosphoethanolamine; PC(22:0/20:3(5Z,8Z,11Z)); PE(22:0/20:3(5Z,8Z,11Z)); Phosphatidylcholine; PS(22:0/20:3(5Z,8Z,11Z)); Pyrophosphate

Reactions among these elements:
1. Ethanolamine + Adenosine triphosphate => O-Phosphoethanolamine + Adenosine diphosphate + Hydrogen Ion; catalyst: Choline/ethanolamine kinase (Chka)
2. Cytidine triphosphate + O-Phosphoethanolamine => Pyrophosphate + CDP-ethanolamine; catalyst: Ethanolamine-phosphate cytidylyltransferase (Pcyt2)
3. CDP-ethanolamine + DG(22:0/20:3(5Z,8Z,11Z)/0:0) => Cytidine monophosphate + PE(22:0/20:3(5Z,8Z,11Z)); catalyst: Choline/ethanolaminephosphotransferase
4. PC(22:0/20:3(5Z,8Z,11Z)) + L-Serine => Choline + PS(22:0/20:3(5Z,8Z,11Z)); catalyst: Phosphatidylserine synthase
5. PS(22:0/20:3(5Z,8Z,11Z)) => PE(22:0/20:3(5Z,8Z,11Z)) + Carbon dioxide; catalyst: Phosphatidylserine decarboxylase